EMBL GEMs Streptococcus pyogenes M1 GAS SF370: Nucleotide Salvage Pathway
Organism: Streptococcus pyogenes M1 GAS SF370
62 reactions and 31 genes.
The model file names no subsystems; reactions are grouped by the subsystem or pathway that their identifiers have in BiGG, VMH, KEGG or MetaCyc, so a group may be only a fragment of its pathway.

1. Adenylate kinase, EC 2.7.4.3
   AMP + ATP <-> 2 ADP  (cytosol)
   Genes: NP_268481.1

2. Adenosine kinase, EC 2.7.1.74
   Adenosine + ATP -> ADP + AMP + H+  (cytosol)
   Genes: NP_268512.1

3. ATP amine hydrolysis (spontaneous), EC 3.5.4.18
   ATP + H+ + H2O -> ITP + Ammonium  (cytosol)
   Genes: none (spontaneous)

4. Nucleoside-triphosphatase (ITP), EC 3.6.1.5
   H2O + ITP -> H+ + IDP + Phosphate  (cytosol)
   Genes: NP_268617.1

5. Nucleoside triphosphate pyrophosphorylase (itp), EC 3.6.1.8
   H2O + ITP -> H+ + IMP + Diphosphate  (cytosol)
   Genes: NP_268686.1

6. 5'-nucleotidase (IMP), EC 3.1.3.5
   H2O + IMP -> Inosine + Phosphate  (cytosol)

7. Purine-nucleoside phosphorylase (Inosine), EC 2.4.2.15
   Inosine + Phosphate <-> Hypoxanthine + Alpha-D-Ribose 1-phosphate  (cytosol)
   Genes: NP_269091.1 or NP_269092.1

8. Purine-nucleoside phosphorylase (Deoxyinosine), EC 2.4.2.4
   Deoxyinosine + Phosphate <-> 2-Deoxy-D-ribose 1-phosphate + Hypoxanthine  (cytosol)
   Genes: NP_269091.1 or NP_269092.1

9. Deoxyuridine phosphorylase, EC 2.4.2.4
   Deoxyuridine + Phosphate <-> 2-Deoxy-D-ribose 1-phosphate + Uracil  (cytosol)
   Genes: NP_269091.1 or NP_269092.1

10. Purine-nucleoside phosphorylase (Deoxyadenosine), EC 2.4.2.1
   Deoxyadenosine + Phosphate <-> 2-Deoxy-D-ribose 1-phosphate + Adenine  (cytosol)
   Genes: NP_269091.1 or NP_269092.1

11. Purine-nucleoside phosphorylase (Deoxyguanosine), EC 2.4.2.4
   Deoxyguanosine + Phosphate <-> 2-Deoxy-D-ribose 1-phosphate + Guanine  (cytosol)
   Genes: NP_269091.1 or NP_269092.1

12. Guanine phosphoribosyltransferase, EC 2.4.2.8
   Guanine + 5-Phospho-alpha-D-ribose 1-diphosphate -> GMP + Diphosphate  (cytosol)
   Genes: NP_268622.1 or NP_269121.1

13. Guanylate kinase (GMP:ATP), EC 2.7.4.8
   ATP + GMP <-> ADP + GDP  (cytosol)
   Genes: NP_269681.1

14. Purine-nucleoside phosphorylase (Guanosine), EC 2.4.2.15
   Guanosine + Phosphate <-> Guanine + Alpha-D-Ribose 1-phosphate  (cytosol)
   Genes: NP_269091.1 or NP_269092.1

15. Purine-nucleoside phosphorylase (Adenosine), EC 2.4.2.1
   Adenosine + Phosphate <-> Adenine + Alpha-D-Ribose 1-phosphate  (cytosol)
   Genes: NP_269091.1 or NP_269092.1

16. Adenine phosphoribosyltransferase, EC 2.4.2.8
   Adenine + 5-Phospho-alpha-D-ribose 1-diphosphate -> AMP + Diphosphate  (cytosol)
   Genes: NP_268622.1 or NP_269121.1

17. Purine-nucleoside phosphorylase (Xanthosine), EC 2.4.2.1
   Phosphate + Xanthosine <-> Alpha-D-Ribose 1-phosphate + Xanthine  (cytosol)
   Genes: NP_269091.1 or NP_269092.1

18. Pyrimidine-nucleoside phosphorylase (uracil), EC 2.4.2.3
   Phosphate + Uridine <-> Alpha-D-Ribose 1-phosphate + Uracil  (cytosol)
   Genes: NP_269862.1

19. Uracil phosphoribosyltransferase, EC 2.4.2.9
   5-Phospho-alpha-D-ribose 1-diphosphate + Uracil -> Diphosphate + UMP  (cytosol)
   Genes: NP_268709.1 or NP_269040.1

20. 5'-nucleotidase (UMP), EC 3.1.3.5
   H2O + UMP -> Phosphate + Uridine  (cytosol)
   Genes: NP_268854.1 or NP_269232.1

21. Uridine kinase  ATPUridine, EC 2.7.1.48
   ATP + Uridine -> ADP + H+ + UMP  (cytosol)
   Genes: NP_269474.1

22. UMP kinase, EC 2.7.4.4
   ATP + UMP <-> ADP + UDP  (cytosol)
   Genes: NP_268755.1 or NP_269019.1

23. Uridine kinase (GTP:Uridine), EC 2.7.1.48
   GTP + Uridine -> GDP + H+ + UMP  (cytosol)
   Genes: NP_269474.1

24. Xanthine dehydrogenase, EC 1.17.1.4
   H2O + Nicotinamide adenine dinucleotide + Xanthine -> H+ + Nicotinamide adenine dinucleotide - reduced + Urate  (cytosol)

25. Xanthine phosphoribosyltransferase, EC 2.4.2.8
   5-Phospho-alpha-D-ribose 1-diphosphate + Xanthine -> Diphosphate + Xanthosine 5'-phosphate  (cytosol)
   Genes: NP_268622.1 or NP_269287.1

26. Cytidine deaminase, EC 3.5.4.5
   Cytidine + H+ + H2O -> Ammonium + Uridine  (cytosol)
   Genes: NP_269367.1

27. ATP:cytidine 5'-phosphotransferase, EC 2.7.1.48
   ATP + Cytidine -> ADP + CMP + H+  (cytosol)
   Genes: NP_269474.1

28. Cytidine kinase (GTP), EC 2.7.1.48
   Cytidine + GTP -> CMP + GDP + H+  (cytosol)
   Genes: NP_269474.1

29. Cytidylate kinase (CMP), EC 2.7.4.25
   ATP + CMP <-> ADP + CDP  (cytosol)
   Genes: NP_269019.1

30. Ribonucleoside-diphosphate reductase (CDP), EC 1.17.4.1
   CDP + Reduced thioredoxin -> DCDP + H2O + Oxidized thioredoxin  (cytosol)
   Genes: NP_268726.1 and NP_268728.1

31. Cytidylate kinase (dCMP), EC 2.7.4.25
   ATP + DCMP <-> ADP + DCDP  (cytosol)
   Genes: NP_269019.1

32. Deoxyadenylate kinase, EC 2.7.4.3
   ATP + DAMP <-> ADP + DADP  (cytosol)
   Genes: NP_268481.1 or NP_269068.1

33. Deoxycytidine deaminase, EC 3.5.4.5
   Deoxycytidine + H+ + H2O -> Deoxyuridine + Ammonium  (cytosol)
   Genes: NP_269367.1

34. Deoxyuridine kinase (ATP:Deoxyuridine), EC 2.7.1.21
   ATP + Deoxyuridine -> ADP + DUMP + H+  (cytosol)
   Genes: NP_269291.1

35. 5'-nucleotidase (dUMP), EC 3.1.3.89
   DUMP + H2O -> Deoxyuridine + Phosphate  (cytosol)
   Genes: NP_268854.1 or NP_269232.1

36. Thymidylate synthase, EC 2.1.1.45
   DUMP + 5,10-Methylenetetrahydrofolate -> 7,8-Dihydrofolate + DTMP  (cytosol)
   Genes: NP_269081.1 or NP_269357.1

37. DTMP kinase, EC 2.7.4.9
   ATP + DTMP <-> ADP + DTDP  (cytosol)
   Genes: NP_268713.1

38. Nucleoside-diphosphate kinase (ATP:dTDP), EC 2.7.4.6
   ATP + DTDP <-> ADP + DTTP  (cytosol)

39. 5'-nucleotidase (dTMP), EC 3.1.3.89
   DTMP + H2O -> Phosphate + Thymidine  (cytosol)
   Genes: NP_268854.1 or NP_269232.1

40. Thymidine kinase (ATP:thymidine), EC 2.7.1.21
   ATP + Thymidine -> ADP + DTMP + H+  (cytosol)
   Genes: NP_269291.1

41. Uridylate kinase (dUMP), EC 2.7.4.9
   ATP + DUMP <-> ADP + DUDP  (cytosol)
   Genes: NP_268713.1 or NP_268755.1 or NP_269019.1

42. Nucleoside-diphosphate kinase (ATP:dUDP), EC 2.7.4.6
   ATP + DUDP <-> ADP + DUTP  (cytosol)

43. DUTP diphosphatase, EC 3.6.1.23
   DUTP + H2O -> DUMP + H+ + Diphosphate  (cytosol)
   Genes: NP_268594.1

44. Deoxyguanylate kinase (dGMP:ATP), EC 2.7.4.8
   ATP + DGMP <-> ADP + DGDP  (cytosol)
   Genes: NP_269681.1

45. Nucleoside-diphosphate kinase (ATP:dGDP), EC 2.7.4.6
   ATP + DGDP <-> ADP + DGTP  (cytosol)

46. GTP amine hydrolysis (spontaneous)
   GTP + H+ + H2O -> Ammonium + XTP  (cytosol)
   Genes: none (spontaneous)

47. Nucleoside triphosphate pyrophosphorylase (xtp), EC 3.6.1.66
   H2O + XTP -> H+ + Diphosphate + Xanthosine 5'-phosphate  (cytosol)
   Genes: NP_268686.1

48. Nucleoside-diphosphate kinase (ATP:UDP), EC 2.7.4.6
   ATP + UDP <-> ADP + UTP  (cytosol)

49. Ribonucleoside triphosphate reductase  UTP, EC 1.17.4.2
   Reduced thioredoxin + UTP -> DUTP + H2O + Oxidized thioredoxin  (cytosol)
   Genes: NP_269349.1 or NP_270034.1

50. Nicotinate-nucleotide adenylyltransferase, EC 2.7.7.18
   ATP + H+ + Nicotinate D-ribonucleotide <-> Deamino-NAD+ + Diphosphate  (cytosol)
   Genes: NP_268649.1

51. Nucleoside-triphosphatase (GTP), EC 3.6.5.6
   GTP + H2O -> GDP + H+ + Phosphate  (cytosol)
   Genes: NP_268617.1

52. Nucleoside-triphosphatase (CTP), EC 3.6.1.5
   CTP + H2O -> CDP + H+ + Phosphate  (cytosol)
   Genes: NP_268617.1

53. Nucleoside triphosphate pyrophosphorylase (ctp), EC 3.6.1.8
   CTP + H2O -> CMP + H+ + Diphosphate  (cytosol)
   Genes: NP_269586.1

54. Pyruvate kinase(3), EC 2.7.1.40
   GDP + H+ + Phosphoenolpyruvate -> GTP + Pyruvate  (cytosol)

55. Ribonucleoside-diphosphate reductase (GDP), EC 1.17.4.1
   GDP + Reduced thioredoxin -> DGDP + H2O + Oxidized thioredoxin  (cytosol)
   Genes: NP_268726.1 and NP_268728.1

56. Ribonucleoside triphosphate reductase  ATP, EC 1.17.4.2
   ATP + Reduced thioredoxin -> DATP + H2O + Oxidized thioredoxin  (cytosol)
   Genes: NP_269349.1 or NP_270034.1

57. DATP amine hydrolysis (spontaneous)
   DATP + H+ + H2O -> DITP + Ammonium  (cytosol)
   Genes: none (spontaneous)

58. Nucleoside triphosphate pyrophosphorylase (ditp), EC 3.6.1.66
   DITP + H2O -> DIMP + H+ + Diphosphate  (cytosol)
   Genes: NP_268686.1

59. 5'-nucleotidase (dIMP)
   DIMP + H2O -> Deoxyinosine + Phosphate  (cytosol)

60. Ribonucleoside triphosphate reductase  GTP, EC 1.17.4.2
   GTP + Reduced thioredoxin -> DGTP + H2O + Oxidized thioredoxin  (cytosol)
   Genes: NP_269349.1 or NP_270034.1

61. Ribonucleoside triphosphate reductase  CTP, EC 1.17.4.2
   CTP + Reduced thioredoxin -> DCTP + H2O + Oxidized thioredoxin  (cytosol)
   Genes: NP_269349.1 or NP_270034.1

62. Nucleoside triphosphate pyrophosphorylase (dctp), EC 3.6.1.65
   DCTP + H2O -> DCMP + H+ + Diphosphate  (cytosol)
   Genes: NP_269586.1

Genes: NP_268481.1, NP_268512.1, NP_268622.1, NP_269121.1, NP_269367.1, NP_269474.1, NP_269019.1, NP_269068.1, NP_269681.1, NP_268713.1, NP_269291.1, NP_269091.1, NP_269092.1, NP_268594.1, NP_268649.1, NP_268854.1, NP_269232.1, NP_268617.1, NP_268686.1, NP_269586.1, NP_269862.1, NP_268726.1, NP_268728.1, NP_269349.1, NP_270034.1, NP_269081.1, NP_269357.1, NP_268755.1, NP_268709.1, NP_269040.1, NP_269287.1